Organism: Mus musculus
Category: Metabolite Pathway / Metabolic

Reactions among these elements
1. Dihydroxyacetone phosphate + NADH => Glycerol 3-phosphate + NAD; enzyme: Glycerol-3-phosphate dehydrogenase [NAD(+)], cytoplasmic (Gpd1)
2. Pentadecanoyl-CoA + Glycerol 3-phosphate => Coenzyme A + LysoPA(15:0/0:0); enzyme: Glycerol-3-phosphate acyltransferase (Gpam), glycerol-3-phosphate acyltransferase
3. LysoPA(15:0/0:0) + Tetradecanoyl-CoA  => Coenzyme A + PA(15:0/14:0); enzyme: 1-Acyl-sn-glycerol-3-phosphate acyltransferase
4. PA(15:0/14:0) + Water => DG(15:0/14:0/0:0) + Phosphate; enzyme: Phosphatidate phosphatase
5. DG(15:0/14:0/0:0) + Gondoyl-CoA => TG(15:0/14:0/20:1(11Z)) + Coenzyme A; enzyme: Diacylglycerol O-acyltransferase

Proteins
Glycerol-3-phosphate dehydrogenase [NAD(+)], cytoplasmic (Gpd1, P13707)

Metabolites
Coenzyme A; DG(15:0/14:0/0:0); Dihydroxyacetone phosphate; Glycerol 3-phosphate; Gondoyl-CoA; Hydrogen Ion; LysoPA(15:0/0:0); NAD; NADH; PA(15:0/14:0); Pentadecanoyl-CoA; Phosphate; Tetradecanoyl-CoA ; TG(15:0/14:0/20:1(11Z)); Water

Description
A triglyceride (TG, triacylglycerol, TAG, or triacylglyceride) is an ester derived from glycerol and three fatty acids. Triglycerides are the main constituents of body fat in humans and other animals, as well as vegetable fat. They are also present in the blood to enable the bidirectional transference of adipose fat and blood glucose from the liver, and are a major component of human skin oils. (Wikipedia) De novo biosynthesis of triglycerides is also known as the phosphatidic acid pathway, and it is mainly associated with the liver and adipose tissue. All membrane-localized enzymes are coloured dark green in the image. First, dihydroxyacetone phosphate (or glycerone phosphate) from glycolysis is used by the cytosolic enzyme glycerol-3-phosphate dehydrogenase [NAD(+)] to synthesize sn-glycerol 3-phosphate. Second, the mitochondrial outer membrane enzyme glycerol-3-phosphate acyltransferase esterifies an acyl-group to the sn-1 position of sn-glycerol 3-phosphate to form 1-acyl-sn-glycerol 3-phosphate (lysophosphatidic acid or LPA). The next three steps are localized to the endoplasmic reticulum membrane. The enzyme 1-acyl-sn-glycerol-3-phosphate acyltransferase converts LPA into phosphatidic acid (1,2-diacyl-sn-glycerol 3-phosphate) by esterifying an acyl-group to the sn-2 position of the glycerol backbone. Next, magnesium-dependent phosphatidate phosphatase catalyzes the conversion of phosphatidic acid into diacylglycerol. Last, the enzyme diacylglycerol O-acyltransferase synthesizes triacylglycerol from diacylglycerol and a fatty acyl-CoA.

References
PMID 3027100, PMID 3755721, PMID 3015943, PMID 1721057, PMID 16682971, PMID 16141072, PMID 9299423, PMID 14656967, PMID 15367102, PMID 11792863, PMID 11138012, PMID 9789033

Pathway: De Novo Triacylglycerol Biosynthesis TG(15:0/14:0/20:1(11Z)) (SMP0132259)